One subsystem of Gut microbiome atlas model msp_0105, a genome-scale metabolic model of Ruminococcus sp. CAG:177 (metagenomic species pangenome msp_0105): 10 reactions.
The model file names no subsystems; reactions are grouped by the subsystem or pathway that their identifiers have in BiGG, VMH, KEGG or MetaCyc, so a group may be only a fragment of its pathway.

- ATP + Ala-Ala + UDP-N-acetylmuramoyl-L-alanyl-D-glutamyl-L-lysine => ADP + Phosphate + H+ + UDP-N-acetylmuramoyl-L-alanyl-D-glutamyl-L-lysyl-D-alanyl-D-alanine in the cytosol. UDP-N-acetylmuramoyl-L-alanyl-D-glutamyl-L-lysine:alanyl-D-alanine (EC 6.3.2.10), no gene assigned.
- ATP + Ala-Ala + UDP-N-acetylmuramoyl-L-alanyl-gamma-D-glutamyl-L-lysine => ADP + Phosphate + H+ + UDPMurAc(oyl-L-Ala-D-gamma-Glu-L-Lys-D-Ala-D-Ala) in the cytosol. UDP-N-acetylmuramoyl-L-alanyl-D-glutamyl-L-lysine:alanyl-D-alanine (EC 6.3.2.10), no gene assigned.
- Undecaprenylphosphate + UDPMurAc(oyl-L-Ala-D-gamma-Glu-L-Lys-D-Ala-D-Ala) <=> UMP + MurAc(oyl-L-Ala-D-gamma-Glu-L-Lys-D-Ala-D-Ala)-diphospho- undecaprenol in the cytosol. UDPMurAc(oyl-L-Ala-D-gamma-Glu-L-Lys-D-Ala-D-Ala):undecaprenyl- (EC 2.7.8.13), no gene assigned.
- Undecaprenylphosphate + UDP-N-acetylmuramoyl-L-alanyl-D-glutamyl-6-carboxy-L-lysyl-D-alanyl- D-alanine <=> UMP + Undecaprenyl-diphospho-N-acetylmuramoyl-L-alanyl-D-glutamyl-meso-2-6-diaminopimeloyl-D-alanyl-D-alanine in the cytosol. UDPMurAc(oyl-L-Ala-D-gamma-Glu-L-Lys-D-Ala-D-Ala):undecaprenyl- (EC 2.7.8.13), no gene assigned.
- UDP-N-acetylglucosamine + Undecaprenyl-diphospho-N-acetylmuramoyl-L-alanyl-D-glutamyl-meso-2-6-diaminopimeloyl-D-alanyl-D-alanine <=> UDP + Undecaprenyl-diphospho-N-acetylmuramoyl--N-acetylglucosamine-L-ala-D-glu-meso-2-6-diaminopimeloyl-D-ala-D-ala in the cytosol. UDP-N-acetylglucosamine-N-acetylmuramyl-(pentapeptide)pyrophosphoryl-undecaprenol N-acetylglucosamine transferase (EC 2.4.1.227), no gene assigned.
- UDP-N-acetylglucosamine + MurAc(oyl-L-Ala-D-gamma-Glu-L-Lys-D-Ala-D-Ala)-diphospho- undecaprenol <=> UDP + Undecaprenyl-diphospho-N-acetylmuramoyl-(N-acetylglucosamine)-L-alanyl-gamma-D-glutamyl-L-lysyl-D-alanyl-D-alanine in the cytosol. UDP-N-acetylglucosamine-N-acetylmuramyl-(pentapeptide)pyrophosphoryl-undecaprenol N-acetylglucosamine transferase (EC 2.4.1.227), no gene assigned.
- ATP + NH3 + Undecaprenyl-diphospho-N-acetylmuramoyl-(N-acetylglucosamine)-L-alanyl-gamma-D-glutamyl-L-lysyl-D-alanyl-D-alanine => ADP + Phosphate + H+ + Undecaprenyl-diphospho-N-acetylmuramoyl-(N-acetylglucosamine)-L-alanyl-D-isoglutaminyl-L-lysyl-D-alanyl-D-alanine in the cytosol. Undecaprenyl-diphospho-N-acetylmuramoyl-(N-acetylglucosamine)- (EC 6.3.1.2), no gene assigned.
- Undecaprenyl-diphospho-N-acetylmuramoyl-(N-acetylglucosamine)-L-alanyl-gamma-D-glutamyl-L-lysyl-D-alanyl-D-alanine + L-Alanyl-tRNA <=> tRNA(Ala) + Undecaprenyl-diphospho-N-acetylmuramoyl-(N-acetylglucosamine)-L-alanyl-gamma-D-glutamyl-L-lysyl-(L-alanyl)-D-alanyl-D-alanine in the cytosol. L-alanyl-tRNA:undecaprenyl-diphospho-N-acetylmuramoyl-(N-acetylglucosamine)-L-alanyl-gamma-D-glutamyl-L-lysyl-D-alanyl-D-alanine N6-alanyltransferase (EC 2.3.2.10), no gene assigned.
- ATP + Undecaprenol => ADP + Undecaprenylphosphate in the cytosol. ATP:undecaprenol phosphotransferase (EC 2.7.1.66), no gene assigned.
- H2O + Bactoprenyl diphosphate => Phosphate + H+ + Undecaprenylphosphate in the cytosol. Undecaprenyl-diphosphate phosphohydrolase (EC 3.6.1.27), no gene assigned.

Subsystem: Peptidoglycan biosynthesis